De Novo Triacylglycerol Biosynthesis TG(10:0/i-21:0/i-21:0) (SMP0032349, PW033248)

Organism: Homo sapiens
Category: Metabolic

Summary:
A triglyceride (TG, triacylglycerol, TAG, or triacylglyceride) is an ester derived from glycerol and three fatty acids. Triglycerides are the main constituents of body fat in humans and other animals, as well as vegetable fat. They are also present in the blood to enable the bidirectional transference of adipose fat and blood glucose from the liver, and are a major component of human skin oils. (Wikipedia) De novo biosynthesis of triglycerides is also known as the phosphatidic acid pathway, and it is mainly associated with the liver and adipose tissue. All membrane-localized enzymes are coloured dark green in the image. First, dihydroxyacetone phosphate (or glycerone phosphate) from glycolysis is used by the cytosolic enzyme glycerol-3-phosphate dehydrogenase [NAD(+)] to synthesize sn-glycerol 3-phosphate. Second, the mitochondrial outer membrane enzyme glycerol-3-phosphate acyltransferase esterifies an acyl-group to the sn-1 position of sn-glycerol 3-phosphate to form 1-acyl-sn-glycerol 3-phosphate (lysophosphatidic acid or LPA). The next three steps are localized to the endoplasmic reticulum membrane. The enzyme 1-acyl-sn-glycerol-3-phosphate acyltransferase converts LPA into phosphatidic acid (1,2-diacyl-sn-glycerol 3-phosphate) by esterifying an acyl-group to the sn-2 position of the glycerol backbone. Next, magnesium-dependent phosphatidate phosphatase catalyzes the conversion of phosphatidic acid into diacylglycerol. Last, the enzyme diacylglycerol O-acyltransferase synthesizes triacylglycerol from diacylglycerol and a fatty acyl-CoA.

Reactions:
1. NADH + Dihydroxyacetone phosphate + Hydrogen Ion => NAD + Glycerol 3-phosphate; enzyme: Glycerol-3-phosphate dehydrogenase [NAD(+)], cytoplasmic (GPD1)
2. Decanoyl-CoA + Glycerol 3-phosphate => Coenzyme A + LPA(10:0/0:0); enzyme: Glycerol-3-phosphate acyltransferase 1, mitochondrial (GPAM)
3. Isoheneicosanoyl-CoA + LPA(10:0/0:0) => Coenzyme A + PA(10:0/i-21:0); enzyme: 1-acyl-sn-glycerol-3-phosphate acyltransferase alpha (AGPAT1)
4. Water + PA(10:0/i-21:0) => DG(10:0/i-21:0/0:0) + Phosphate; enzyme: Phosphatidate phosphatase LPIN1 (LPIN1)
5. Isoheneicosanoyl-CoA + DG(10:0/i-21:0/0:0) => Coenzyme A + TG(10:0/i-21:0/i-21:0); enzyme: Diacylglycerol O-acyltransferase 1 (DGAT1)

Linked pathways:
Glycolysis via Dihydroxyacetone phosphate

Proteins:
Glycerol-3-phosphate acyltransferase 1, mitochondrial (GPAM, Q9HCL2); Glycerol-3-phosphate dehydrogenase [NAD(+)], cytoplasmic (GPD1, P21695); 1-acyl-sn-glycerol-3-phosphate acyltransferase alpha (AGPAT1, Q99943); Diacylglycerol O-acyltransferase 1 (DGAT1, O75907); Phosphatidate phosphatase LPIN1 (LPIN1, Q14693)

Metabolites:
Coenzyme A; DG(10:0/i-21:0/0:0); Decanoyl-CoA; Dihydroxyacetone phosphate; Glycerol 3-phosphate; Hydrogen Ion; Isoheneicosanoyl-CoA; LPA(10:0/0:0); NAD; NADH; PA(10:0/i-21:0); Phosphate; TG(10:0/i-21:0/i-21:0); Water

References:
PMID 18238778, PMID 21873652, PMID 16214399, PMID 8944226, PMID 24549054, PMID 7772607, PMID 14702039, PMID 17974005